One subsystem of redball (asaldivar93/haematococcus_lacustris), a genome-scale metabolic model of an organism or community that the file does not name: 23 reactions and 44 genes.

1. adenosylhomocysteinase, mitochondria, EC 3.3.1.1
   S-Adenosyl-L-homocysteine + H2O <=> Adenosine + L-Homocysteine  (mitochondrion)
   Genes: KAJ9509118.1 or KAJ9509848.1 or KAJ9526643.1 or KAJ9527053.1 or KAJ9527531.1

2. 5-methyltetrahydropteroyltriglutamate---homocysteine S-methyltransferase, EC 2.1.1.14
   H+ + L-Homocysteine + 5-Methyltetrahydropteroyltri-L-glutamate => Tetrahydropteroyltri-L-glutamate + L-Methionine  (mitochondrion)
   Genes: KAJ9517972.1 or KAJ9518319.1

3. methionine adenosyltransferase, mitochondria, EC 2.5.1.6
   ATP + H2O + L-Methionine => S-Adenosyl-L-methionine + H+ + Phosphate + Diphosphate  (mitochondrion)
   Genes: KAJ9505750.1 or KAJ9512634.1

4. O-acetyl-L-homoserine acetate-lyase, EC 2.5.1.49
   O-Acetyl-L-homoserine + Reduced thioredoxin + Thiosulfate => Acetate + H+ + L-Homocysteine + HSO3 + Oxidized thioredoxin  (chloroplast)

5. O-acetyl-L-homoserine:hydrogen sulfide S-(3-amino-3-carboxypropyl)transferase, EC 2.5.1.49
   O-Acetyl-L-homoserine + Hydrogen sulfide => Acetate + L-Homocysteine  (chloroplast)
   Genes: KAJ9508625.1 or KAJ9512528.1 or KAJ9512847.1 or KAJ9513104.1 or KAJ9519956.1 or KAJ9520097.1

6. O-Acetyl-L-homoserine succinate-lyase, EC 2.5.1.48
   O-Acetyl-L-homoserine + L-Cysteine => Acetate + L-Cystathionine + H+  (chloroplast)
   Genes: KAJ9508625.1 or KAJ9512528.1 or KAJ9512847.1 or KAJ9513104.1 or KAJ9519956.1 or KAJ9520097.1

7. cystathionine beta-lyase, EC 4.4.1.8
   L-Cystathionine + H2O => L-Homocysteine + Ammonium + Pyruvate  (chloroplast)
   Genes: KAJ9508625.1 or KAJ9512528.1 or KAJ9512847.1 or KAJ9513104.1 or KAJ9520097.1

8. cystathione synthase, EC 4.2.1.22
   L-Cysteine + O-Phospho-L-homoserine => L-Cystathionine + Phosphate  (chloroplast)
   Genes: KAJ9508625.1 or KAJ9512528.1 or KAJ9512847.1 or KAJ9513104.1 or KAJ9519956.1 or KAJ9520097.1

9. S-methyl-5-thioribose kinase
   5-Methylthio-D-ribose + ATP => 5-Methylthio-5-deoxy-D-ribose 1-phosphate + ADP + H+  (cytoplasm)
   Genes: KAJ9505804.1 or KAJ9530424.1

10. S-methyl-5-thioribose-1-phosphate isomerase
   5-Methylthio-5-deoxy-D-ribose 1-phosphate => 5-Methylthio-5-deoxy-D-ribulose 1-phosphate  (cytoplasm)
   Genes: KAJ9506768.1 or KAJ9505804.1 or KAJ9530424.1

11. S-Methyl-5-thio-D-ribulose-1-phosphate hydro-lyase
   5-Methylthio-5-deoxy-D-ribulose 1-phosphate <=> 2,3-diketo-5-methylthio-1-phosphopentane + H2O  (cytoplasm)
   Genes: KAJ9512513.1 or KAJ9512854.1 or KAJ9513118.1

12. acireductone synthase, EC 3.1.3.77, 5.3.2.5
   2,3-diketo-5-methylthio-1-phosphopentane => 2-Hydroxy-3-keto-5-methylthiopentenyl-1-phosphate + H+  (cytoplasm)
   Genes: KAJ9512513.1 or KAJ9512854.1 or KAJ9513118.1

13. acireductone synthase, phosphate forming
   2-Hydroxy-3-keto-5-methylthiopentenyl-1-phosphate + H2O => 1,2-Dihydroxy-5-(methylthio)pent-1-en-3-one + Phosphate  (cytoplasm)
   Genes: KAJ9512513.1 or KAJ9512854.1 or KAJ9513118.1

14. acireductone dioxygenase, EC 1.13.11.54
   1,2-Dihydroxy-5-(methylthio)pent-1-en-3-one + O2 => 2-Keto-4-methylthiobutyric acid + Formate + H+  (cytoplasm)
   Genes: KAJ9512099.1 or KAJ9512572.1

15. methionine-oxoglutarate transaminase
   2-Keto-4-methylthiobutyric acid + L-Glutamate => 2-Oxoglutarate + L-Methionine  (cytoplasm)
   Genes: KAJ9508781.1 or KAJ9510139.1 or KAJ9510732.1 or KAJ9529175.1 or KAJ9529467.1 or KAJ9530280.1

16. methionine adenosyltransferase, EC 2.5.1.6
   ATP + H2O + L-Methionine => S-Adenosyl-L-methionine + Phosphate + Diphosphate  (cytoplasm)
   Genes: KAJ9505750.1 or KAJ9512634.1

17. 1-aminocyclopropane-1-carboxylate synthase, EC 4.4.1.14
   S-Adenosyl-L-methionine => 1-Aminocyclopropane-1-carboxylate + 5-Methylthioadenosine + H+  (cytoplasm)
   Genes: KAJ9515929.1

18. S-methyl-5'-thioadenosine phosphorylase
   5-Methylthioadenosine + Phosphate => 5-Methylthio-5-deoxy-D-ribose 1-phosphate + Adenine  (cytoplasm)

19. DNA (cytosine-5-)-methyltransferase, EC 2.1.1.37
   S-Adenosyl-L-methionine + dnac => S-Adenosyl-L-homocysteine + H+ + dna5mtc  (cytoplasm)
   Genes: KAJ9512099.1 or KAJ9512572.1

20. adenosylhomocysteinase, EC 3.3.1.1
   S-Adenosyl-L-homocysteine + H2O <=> Adenosine + L-Homocysteine  (cytoplasm)
   Genes: KAJ9509118.1 or KAJ9509848.1 or KAJ9526643.1 or KAJ9527053.1 or KAJ9527531.1

21. methionine---tRNA ligase
   ATP + L-Methionine + tRNA(Met) => AMP + L-Methionyl-tRNA (Met) + Diphosphate  (cytoplasm)
   Genes: KAJ9505752.1 or KAJ9516627.1 or KAJ9516789.1 or KAJ9516922.1 or KAJ9518468.1 or KAJ9518835.1 or KAJ9524070.1 or KAJ9530763.1 or KAJ9530932.1

22. methionyl-tRNA formyltransferase, EC 2.1.2.9
   10-Formyltetrahydrofolate + L-Methionyl-tRNA (Met) => N-Formylmethionyl-tRNA + H+ + 5,6,7,8-Tetrahydrofolate  (cytoplasm)
   Genes: KAJ9533039.1 or KAJ9533044.1 or KAJ9533433.1 or KAJ9533835.1 or KAJ9533836.1

23. acireductone dioxygenase, CO forming, EC 1.13.11.53
   1,2-Dihydroxy-5-(methylthio)pent-1-en-3-one + O2 => 3-(Methylthio)propionic acid + Carbon monoxide + Formate + H+  (cytoplasm)
   Genes: KAJ9512099.1 or KAJ9512572.1

Genes: KAJ9512099.1, KAJ9512572.1, KAJ9515929.1, KAJ9512513.1, KAJ9512854.1, KAJ9513118.1, KAJ9509118.1, KAJ9509848.1, KAJ9526643.1, KAJ9527053.1, KAJ9527531.1, KAJ9508625.1, KAJ9512528.1, KAJ9512847.1, KAJ9513104.1, KAJ9519956.1, KAJ9520097.1, KAJ9505804.1, KAJ9530424.1, KAJ9506768.1, KAJ9505750.1, KAJ9512634.1, KAJ9533039.1, KAJ9533044.1, KAJ9533433.1, KAJ9533835.1, KAJ9533836.1, KAJ9505752.1, KAJ9516627.1, KAJ9516789.1, KAJ9516922.1, KAJ9518468.1, KAJ9518835.1, KAJ9524070.1, KAJ9530763.1, KAJ9530932.1, KAJ9508781.1, KAJ9510139.1, KAJ9510732.1, KAJ9529175.1, KAJ9529467.1, KAJ9530280.1, KAJ9517972.1, KAJ9518319.1

Subsystem: G_Methionine metabolism